Degradation of aromatic compounds - Pseudomonas glycinae
KEGG pathway pgy01220
Organism: Pseudomonas glycinae (Prokaryotes > Bacteria > other Gammaproteobacteria > Pseudomonas)
Genes are placed on KEGG's reference pathway by orthology. The organism may not use every step.
Class: Pathway map

## Benzoate degradation, benzoate => catechol / methylbenzoate => methylcatechol (module M00551, complete in this genome)
(1) Benzoate => (1R,6S)-1,6-Dihydroxycyclohexa-2,4-diene-1-carboxylate. Benzoate + NADH + H+ + Oxygen <=> (1R,6S)-1,6-Dihydroxycyclohexa-2,4-diene-1-carboxylate + NAD+ (R05621, EC 1.14.12.10). Catalysed by benzoate/toluate 1,2-dioxygenase subunit alpha: benA (AWU82_15495); benzoate/toluate 1,2-dioxygenase subunit beta: benB (AWU82_15490); benzoate/toluate 1,2-dioxygenase reductase component: AWU82_15485.
(2) (1R,6S)-1,6-Dihydroxycyclohexa-2,4-diene-1-carboxylate => Catechol. (1R,6S)-1,6-Dihydroxycyclohexa-2,4-diene-1-carboxylate + NAD+ <=> Catechol + NADH + CO2 + H+ (R00813, EC 1.3.1.25). Catalysed by dihydroxycyclohexadiene carboxylate dehydrogenase: benD (AWU82_15480).
(3) New starting compound: Toluate => cis-1,2-Dihydroxy-4-methylcyclohexa-3,5-diene-1-carboxylate. Toluate + Oxygen + NADH + H+ <=> cis-1,2-Dihydroxy-4-methylcyclohexa-3,5-diene-1-carboxylate + NAD+ (R05290, EC 1.14.12.-). Catalysed by benzoate/toluate 1,2-dioxygenase subunit alpha: benA; benzoate/toluate 1,2-dioxygenase subunit beta: benB; benzoate/toluate 1,2-dioxygenase reductase component: AWU82_15485.
(4) cis-1,2-Dihydroxy-4-methylcyclohexa-3,5-diene-1-carboxylate => 4-Methylcatechol. cis-1,2-Dihydroxy-4-methylcyclohexa-3,5-diene-1-carboxylate + NAD+ <=> 4-Methylcatechol + CO2 + NADH + H+ (R05292, EC 1.3.1.67). Catalysed by dihydroxycyclohexadiene carboxylate dehydrogenase: benD.
(5) New starting compound: o-Toluate => 1,2-Dihydroxy-6-methylcyclohexa-3,5-dienecarboxylate. o-Toluate + Oxygen + NADH + H+ <=> 1,2-Dihydroxy-6-methylcyclohexa-3,5-dienecarboxylate + NAD+ (R05428, EC 1.14.12.-). Catalysed by benzoate/toluate 1,2-dioxygenase subunit alpha: benA; benzoate/toluate 1,2-dioxygenase subunit beta: benB; benzoate/toluate 1,2-dioxygenase reductase component: AWU82_15485.
(6) 1,2-Dihydroxy-6-methylcyclohexa-3,5-dienecarboxylate => 2,3-Dihydroxytoluene. 1,2-Dihydroxy-6-methylcyclohexa-3,5-dienecarboxylate + NAD+ <=> 2,3-Dihydroxytoluene + NADH + CO2 + H+ (R05314, EC 1.3.1.68). Catalysed by dihydroxycyclohexadiene carboxylate dehydrogenase: benD.
(7) New starting compound: m-Methylbenzoate => 1,6-Dihydroxy-5-methylcyclohexa-2,4-dienecarboxylate. m-Methylbenzoate + NADH + Oxygen + H+ <=> 1,6-Dihydroxy-5-methylcyclohexa-2,4-dienecarboxylate + NAD+ (R05665, EC 1.14.12.-). Catalysed by benzoate/toluate 1,2-dioxygenase subunit alpha: benA; benzoate/toluate 1,2-dioxygenase subunit beta: benB; benzoate/toluate 1,2-dioxygenase reductase component: AWU82_15485.
(8) 1,6-Dihydroxy-5-methylcyclohexa-2,4-dienecarboxylate => 2,3-Dihydroxytoluene. 1,6-Dihydroxy-5-methylcyclohexa-2,4-dienecarboxylate + NAD+ <=> 2,3-Dihydroxytoluene + CO2 + NADH + H+ (R05309, EC 1.3.1.-). Catalysed by dihydroxycyclohexadiene carboxylate dehydrogenase: benD.

## Catechol ortho-cleavage, catechol => 3-oxoadipate (module M00568, complete in this genome)
(1) Catechol => cis,cis-Muconate. Catechol + Oxygen <=> cis,cis-Muconate (R00817, EC 1.13.11.1). Catalysed by catechol 1,2-dioxygenase: catA (AWU82_15465).
(2) cis,cis-Muconate <=> (S)-5-Oxo-2,5-dihydrofuran-2-acetate (R06989, EC 5.5.1.1). Catalysed by muconate cycloisomerase: AWU82_15475.
(3) (S)-5-Oxo-2,5-dihydrofuran-2-acetate <=> 2-Oxo-2,3-dihydrofuran-5-acetate (R06990, EC 5.3.3.4). Catalysed by muconolactone D-isomerase: catC (AWU82_15470).
(4) 2-Oxo-2,3-dihydrofuran-5-acetate => 3-Oxoadipate. 2-Oxo-2,3-dihydrofuran-5-acetate + H2O <=> 3-Oxoadipate (R02991, EC 3.1.1.24). Catalysed by 3-oxoadipate enol-lactonase: pcaD (AWU82_22735), AWU82_23530, AWU82_28275.

## Further reactions
- 2-Hydroxymuconate <=> gamma-Oxalocrotonate (R03966, EC 5.3.2.6). Catalysed by 4-oxalocrotonate tautomerase: AWU82_21305.
- 2-Hydroxy-5-methyl-cis,cis-muconate <=> 2-Oxo-5-methyl-cis-muconate (R05389, EC 5.3.2.6). Catalysed by 4-oxalocrotonate tautomerase: AWU82_21305.
- 5-Carboxymethyl-2-hydroxymuconate <=> 5-Carboxy-2-oxohept-3-enedioate (R04379, EC 5.3.3.10). Catalysed by 5-carboxymethyl-2-hydroxymuconate isomerase: AWU82_23300.
- 4-Methylcatechol => 3-Methyl-cis,cis-hexadienedioate. 4-Methylcatechol + Oxygen <=> 3-Methyl-cis,cis-hexadienedioate (R05299, EC 1.13.11.1). Catalysed by catechol 1,2-dioxygenase: catA.
- 3-Methyl-cis,cis-hexadienedioate <=> 3-Methylmuconolactone (R09229, EC 5.5.1.1). Catalysed by muconate cycloisomerase: AWU82_15475.
- Toluate => cis-1,2-Dihydroxy-4-methylcyclohexa-3,5-diene-1-carboxylate. Toluate + Oxygen + NADPH + H+ <=> cis-1,2-Dihydroxy-4-methylcyclohexa-3,5-diene-1-carboxylate + NADP+ (R05291, EC 1.14.12.-). Catalysed by benzoate/toluate 1,2-dioxygenase subunit alpha: benA; benzoate/toluate 1,2-dioxygenase subunit beta: benB; benzoate/toluate 1,2-dioxygenase reductase component: AWU82_15485.
- cis-1,2-Dihydroxy-4-methylcyclohexa-3,5-diene-1-carboxylate => 4-Methylcatechol. cis-1,2-Dihydroxy-4-methylcyclohexa-3,5-diene-1-carboxylate + NADP+ <=> 4-Methylcatechol + CO2 + NADPH + H+ (R05293, EC 1.3.1.67). Catalysed by dihydroxycyclohexadiene carboxylate dehydrogenase: benD.
- 3,4-Dihydroxybenzoate => 3-Carboxy-cis,cis-muconate. 3,4-Dihydroxybenzoate + Oxygen <=> 3-Carboxy-cis,cis-muconate (R01631, EC 1.13.11.3). Catalysed by protocatechuate 3,4-dioxygenase, alpha subunit: pcaG (AWU82_22720); protocatechuate 3,4-dioxygenase, beta subunit: pcaH (AWU82_22715).
- 3-Carboxy-cis,cis-muconate => 2-Carboxy-2,5-dihydro-5-oxofuran-2-acetate. 2-Carboxy-2,5-dihydro-5-oxofuran-2-acetate <=> 3-Carboxy-cis,cis-muconate (R03307, EC 5.5.1.2). Catalysed by 3-carboxy-cis,cis-muconate cycloisomerase: AWU82_22730.
- 2-Carboxy-2,5-dihydro-5-oxofuran-2-acetate => 2-Oxo-2,3-dihydrofuran-5-acetate. 2-Carboxy-2,5-dihydro-5-oxofuran-2-acetate <=> 2-Oxo-2,3-dihydrofuran-5-acetate + CO2 (R03470, EC 4.1.1.44). Catalysed by 4-carboxymuconolactone decarboxylase: AWU82_09505, AWU82_11355, AWU82_19705, pcaC (AWU82_22740).
- 4-Hydroxybenzoate => 3,4-Dihydroxybenzoate. 4-Hydroxybenzoate + Oxygen + NADPH + H+ <=> 3,4-Dihydroxybenzoate + NADP+ + H2O (R01298, EC 1.14.13.2). Catalysed by p-hydroxybenzoate 3-monooxygenase: pobA (AWU82_26405).
- Benzoate => (1R,6S)-1,6-Dihydroxycyclohexa-2,4-diene-1-carboxylate. Benzoate + NADPH + H+ + Oxygen <=> (1R,6S)-1,6-Dihydroxycyclohexa-2,4-diene-1-carboxylate + NADP+ (R05622, EC 1.14.12.10). Catalysed by benzoate/toluate 1,2-dioxygenase subunit alpha: benA; benzoate/toluate 1,2-dioxygenase subunit beta: benB; benzoate/toluate 1,2-dioxygenase reductase component: AWU82_15485.
- Phenol => 4-Hydroxybenzoate. 4-Hydroxybenzoate <=> Phenol + CO2 (R01238, EC 4.1.1.61). Catalysed by flavin prenyltransferase: AWU82_15645, AWU82_17065.
- epsilon-Caprolactone => 6-Hydroxyhexanoic acid. epsilon-Caprolactone + H2O <=> 6-Hydroxyhexanoic acid (R03751, EC 3.1.1.17). Catalysed by gluconolactonase: AWU82_13485.
- 1-Hydroxymethylnaphthalene => 1-Naphthaldehyde. 1-Hydroxymethylnaphthalene + NAD+ <=> 1-Naphthaldehyde + NADH + H+ (R06917, EC 1.1.1.1). Catalysed by S-(hydroxymethyl)glutathione dehydrogenase / alcohol dehydrogenase: AWU82_03770; alcohol dehydrogenase: AWU82_22930.
- (2-Naphthyl)methanol => 2-Naphthaldehyde. (2-Naphthyl)methanol + NAD+ <=> 2-Naphthaldehyde + NADH + H+ (R06927, EC 1.1.1.1). Catalysed by S-(hydroxymethyl)glutathione dehydrogenase / alcohol dehydrogenase: AWU82_03770; alcohol dehydrogenase: AWU82_22930.
- 2-Fluorobenzoate => 6-Fluorocyclohexadiene-cis,cis-1,2-diol-1-carboxylate. 2-Fluorobenzoate + NADH + H+ + Oxygen <=> 6-Fluorocyclohexadiene-cis,cis-1,2-diol-1-carboxylate + NAD+ (R08101, EC 1.14.12.10). Catalysed by benzoate/toluate 1,2-dioxygenase subunit alpha: benA; benzoate/toluate 1,2-dioxygenase subunit beta: benB; benzoate/toluate 1,2-dioxygenase reductase component: AWU82_15485.
- 3-Fluorobenzoate => 5-Fluorocyclohexadiene-cis,cis-1,2-diol-1-carboxylate. 3-Fluorobenzoate + NADH + H+ + Oxygen <=> 5-Fluorocyclohexadiene-cis,cis-1,2-diol-1-carboxylate + NAD+ (R08109, EC 1.14.12.10). Catalysed by benzoate/toluate 1,2-dioxygenase subunit alpha: benA; benzoate/toluate 1,2-dioxygenase subunit beta: benB; benzoate/toluate 1,2-dioxygenase reductase component: AWU82_15485.
- 5-Fluorocyclohexadiene-cis,cis-1,2-diol-1-carboxylate => 4-Fluorocatechol. 5-Fluorocyclohexadiene-cis,cis-1,2-diol-1-carboxylate + NAD+ <=> 4-Fluorocatechol + NADH + CO2 + H+ (R08112, EC 1.3.1.25). Catalysed by dihydroxycyclohexadiene carboxylate dehydrogenase: benD.
- 4-Fluorobenzoate => 4-Fluorocyclohexadiene-cis,cis-1,2-diol-1-carboxylate. 4-Fluorobenzoate + NADH + H+ + Oxygen <=> 4-Fluorocyclohexadiene-cis,cis-1,2-diol-1-carboxylate + NAD+ (R08110, EC 1.14.12.10). Catalysed by benzoate/toluate 1,2-dioxygenase subunit alpha: benA; benzoate/toluate 1,2-dioxygenase subunit beta: benB; benzoate/toluate 1,2-dioxygenase reductase component: AWU82_15485.
- 4-Fluorocyclohexadiene-cis,cis-1,2-diol-1-carboxylate => 4-Fluorocatechol. 4-Fluorocyclohexadiene-cis,cis-1,2-diol-1-carboxylate + NAD+ <=> 4-Fluorocatechol + NADH + CO2 + H+ (R08113, EC 1.3.1.25). Catalysed by dihydroxycyclohexadiene carboxylate dehydrogenase: benD.

## Modules complete in this genome
- Benzoate degradation, benzoate => catechol / methylbenzoate => methylcatechol (M00551)
- Catechol ortho-cleavage, catechol => 3-oxoadipate (M00568)
